One subsystem of AGORA 1.03 Streptococcus agalactiae A909, a genome-scale metabolic model of Streptococcus agalactiae A909: 119 reactions and 7 genes.

1. 10-methyl-undecanoyl-ACPmalonyl-[acyl-carrier-protein] C-acyltransferase (decarboxylating)
   10-methyl-undecanoyl-ACP + proton + Malonyl-[acyl-carrier protein] => 12-methyl-3-oxo-tridecanoyl-ACP + acyl carrier protein + carbon dioxide  (cytosol)
   Genes: (g.352.peg.1814 or g.352.peg.1040) and g.352.peg.1779

2. 12-methyl-3-oxo-tridecanoyl-ACPNADP+ oxidoreductase
   12-methyl-3-oxo-tridecanoyl-ACP + proton + Nicotinamide adenine dinucleotide phosphate - reduced <=> 12-methyl-3-hydroxy-tridecanoyl-ACP + Nicotinamide adenine dinucleotide phosphate  (cytosol)
   Genes: g.352.peg.1362 or g.352.peg.1403

3. acyl-[acyl-carrier-protein] synthetase  (n-C18:0), EC 6.2.1.20
   acyl carrier protein + ATP + octadecanoate (n-C18:0) => AMP + Octadecanoyl-ACP (n-C18:0ACP) + Diphosphate  (cytosol)

4. acyl-[acyl-carrier-protein] synthetase  (n-C12:0), EC 6.2.1.
   acyl carrier protein + ATP + laurate => AMP + Dodecanoyl-ACP (n-C12:0ACP) + Diphosphate  (cytosol)

5. 3-oxoacyl-[acyl-carrier-protein] synthase (n-C14:0), EC 2.3.1.86
   Dodecanoyl-ACP (n-C12:0ACP) + proton + Malonyl-[acyl-carrier protein] => 3-Oxotetradecanoyl-[acyl-carrier protein] + acyl carrier protein + carbon dioxide  (cytosol)
   Genes: g.352.peg.1779 and (g.352.peg.1040 or g.352.peg.1814)

6. 3-oxoacyl-[acyl-carrier-protein] reductase (n-C14:0), EC 1.1.1.100, 2.3.1.-, 2.3.1.85
   3-Oxotetradecanoyl-[acyl-carrier protein] + proton + Nicotinamide adenine dinucleotide phosphate - reduced <=> (R)-3-Hydroxytetradecanoyl-[acyl-carrier protein] + Nicotinamide adenine dinucleotide phosphate  (cytosol)
   Genes: g.352.peg.1403 or g.352.peg.1362

7. 3-hydroxyacyl-[acyl-carrier-protein] dehydratase (n-C14:0), EC 2.3.1.-, 2.3.1.85, 2.3.1.86
   (R)-3-Hydroxytetradecanoyl-[acyl-carrier protein] => Water + trans-Tetradec-2-enoyl-[acyl-carrier protein]  (cytosol)

8. enoyl-[acyl-carrier-protein] reductase (NADH) (n-C14:0), EC 2.3.1.-
   proton + Nicotinamide adenine dinucleotide - reduced + trans-Tetradec-2-enoyl-[acyl-carrier protein] => Myristoyl-ACP (n-C14:0ACP) + Nicotinamide adenine dinucleotide  (cytosol)

9. 3-oxoacyl-[acyl-carrier-protein] synthase (n-C16:0), EC 2.3.1.86
   proton + Malonyl-[acyl-carrier protein] + Myristoyl-ACP (n-C14:0ACP) => 3-Oxohexadecanoyl-[acyl-carrier protein] + acyl carrier protein + carbon dioxide  (cytosol)
   Genes: g.352.peg.1779 and (g.352.peg.1040 or g.352.peg.1814)

10. 3-oxoacyl-[acyl-carrier-protein] reductase (n-C16:0), EC 1.1.1.100, 2.3.1.-, 2.3.1.85
   3-Oxohexadecanoyl-[acyl-carrier protein] + proton + Nicotinamide adenine dinucleotide phosphate - reduced <=> R-3-hydroxypalmitoyl-[acyl-carrier protein] + Nicotinamide adenine dinucleotide phosphate  (cytosol)
   Genes: g.352.peg.1403 or g.352.peg.1362

11. 3-hydroxyacyl-[acyl-carrier-protein] dehydratase (n-C16:0), EC 2.3.1.-, 2.3.1.85, 2.3.1.86
   R-3-hydroxypalmitoyl-[acyl-carrier protein] => Water + trans-Hexadec-2-enoyl-[acyl-carrier protein]  (cytosol)

12. enoyl-[acyl-carrier-protein] reductase (NADH) (n-C16:0), EC 1.3.1.9
   proton + Nicotinamide adenine dinucleotide - reduced + trans-Hexadec-2-enoyl-[acyl-carrier protein] => Nicotinamide adenine dinucleotide + Palmitoyl-ACP (n-C16:0ACP)  (cytosol)

13. 3-oxoacyl-[acyl-carrier-protein] synthase (n-C18:0), EC 2.3.1.41
   proton + Malonyl-[acyl-carrier protein] + Palmitoyl-ACP (n-C16:0ACP) => 3-Oxooctadecanoyl-[acyl-carrier protein] + acyl carrier protein + carbon dioxide  (cytosol)
   Genes: (g.352.peg.1040 or g.352.peg.1814) and g.352.peg.1779

14. 3-oxoacyl-[acyl-carrier-protein] reductase (n-C18:0), EC 1.1.1.100
   3-Oxooctadecanoyl-[acyl-carrier protein] + proton + Nicotinamide adenine dinucleotide phosphate - reduced <=> (R)-3-Hydroxyoctadecanoyl-[acyl-carrier protein] + Nicotinamide adenine dinucleotide phosphate  (cytosol)
   Genes: g.352.peg.1403 or g.352.peg.1362

15. 3-hydroxyacyl-[acyl-carrier-protein] dehydratase (n-C18:0), EC 2.3.1.-, 4.2.1.-, 4.2.1.61
   (R)-3-Hydroxyoctadecanoyl-[acyl-carrier protein] => Water + trans-octadec-2-enoyl-[acyl-carrier protein]  (cytosol)

16. enoyl-[acyl-carrier-protein] reductase (NADH) (n-C18:0), EC 1.3.1.9
   proton + Nicotinamide adenine dinucleotide - reduced + trans-octadec-2-enoyl-[acyl-carrier protein] => Nicotinamide adenine dinucleotide + Octadecanoyl-ACP (n-C18:0ACP)  (cytosol)

17. 3-hydroxy-palmetoyl-ACP synthesis
   2 proton + Malonyl-[acyl-carrier protein] + Myristoyl-ACP (n-C14:0ACP) + Nicotinamide adenine dinucleotide phosphate - reduced => R-3-hydroxypalmitoyl-[acyl-carrier protein] + acyl carrier protein + carbon dioxide + Nicotinamide adenine dinucleotide phosphate  (cytosol)

18. 12-methyl-tridecanoyl-ACPmalonyl-[acyl-carrier-protein] C-acyltransferase (decarboxylating)
   12-methyl-tridecanoyl-ACP + proton + Malonyl-[acyl-carrier protein] => 14-methyl-3-oxo-pentadecanoyl-ACP + acyl carrier protein + carbon dioxide  (cytosol)
   Genes: (g.352.peg.1040 or g.352.peg.1814) and g.352.peg.1779

19. 14-methyl-3-oxo-pentadecanoyl-ACPNADP+ oxidoreductase
   14-methyl-3-oxo-pentadecanoyl-ACP + proton + Nicotinamide adenine dinucleotide phosphate - reduced <=> 14-methyl-3-hydroxy-pentadecanoyl-ACP + Nicotinamide adenine dinucleotide phosphate  (cytosol)
   Genes: g.352.peg.1362 or g.352.peg.1403

20. 2-methylpropionyl-ACPmalonyl-[acyl-carrier-protein] C-acyltransferase (decarboxylating)
   2-methylpropionyl-ACP,isobutyryl-ACP + proton + Malonyl-[acyl-carrier protein] => 4-methyl-3-oxo-pentanoyl-ACP + acyl carrier protein + carbon dioxide  (cytosol)
   Genes: g.352.peg.1779 and (g.352.peg.1814 or g.352.peg.1040)

21. 4-methyl-3-oxo-pentanoyl-ACPNADP+ oxidoreductase
   4-methyl-3-oxo-pentanoyl-ACP + proton + Nicotinamide adenine dinucleotide phosphate - reduced <=> 4-methyl-3-hydroxy-pentanoyl-ACP + Nicotinamide adenine dinucleotide phosphate  (cytosol)
   Genes: g.352.peg.1362 or g.352.peg.1403

22. 3-methylbutanoyl-ACPmalonyl-[acyl-carrier-protein] C-acyltransferase (decarboxylating)
   3-methylbutanoyl-ACP,isovaleryl-ACP + proton + Malonyl-[acyl-carrier protein] => 5-methyl-3-oxo-hexanoyl-ACP + acyl carrier protein + carbon dioxide  (cytosol)
   Genes: g.352.peg.1779 and (g.352.peg.1814 or g.352.peg.1040)

23. 5-methyl-3-oxo-hexanoyl-ACPNADP+ oxidoreductase
   5-methyl-3-oxo-hexanoyl-ACP + proton + Nicotinamide adenine dinucleotide phosphate - reduced <=> 5-methyl-3-hydroxy-hexanoyl-ACP + Nicotinamide adenine dinucleotide phosphate  (cytosol)
   Genes: g.352.peg.1403 or g.352.peg.1362

24. 5-methyl-3-hydroxy-hexanoyl-ACP hydro-lyase
   5-methyl-3-hydroxy-hexanoyl-ACP => 5-methyl-trans-hex-2-enoyl-ACP + Water  (cytosol)
   Genes: unknown gene

25. 5mthex2eACP[c][e]:nad[c]P+ oxidoreductase (A-specific)
   5-methyl-trans-hex-2-enoyl-ACP + proton + Nicotinamide adenine dinucleotide phosphate - reduced => 5-methyl-hexanoyl-ACP + Nicotinamide adenine dinucleotide phosphate  (cytosol)
   Genes: unknown gene

26. 5-methyl-hexanoyl-ACPmalonyl-[acyl-carrier-protein] C-acyltransferase (decarboxylating)
   5-methyl-hexanoyl-ACP + proton + Malonyl-[acyl-carrier protein] => 7-methyl-3-oxo-octanoyl-ACP + acyl carrier protein + carbon dioxide  (cytosol)
   Genes: (g.352.peg.1040 or g.352.peg.1814) and g.352.peg.1779

27. 7-methyl-3-oxo-octanoyl-ACPNADP+ oxidoreductase
   7-methyl-3-oxo-octanoyl-ACP + proton + Nicotinamide adenine dinucleotide phosphate - reduced <=> 7-methyl-3-hydroxy-octanoyl-ACP + Nicotinamide adenine dinucleotide phosphate  (cytosol)
   Genes: g.352.peg.1362 or g.352.peg.1403

28. 7-methyl-3-hydroxy-octanoyl-ACP hydro-lyase
   7-methyl-3-hydroxy-octanoyl-ACP => 7-methyl-trans-oct-2-enoyl-ACP + Water  (cytosol)
   Genes: unknown gene

29. 7mtoct2eACP[c][e]:nad[c]P+ oxidoreductase (A-specific)
   7-methyl-trans-oct-2-enoyl-ACP + proton + Nicotinamide adenine dinucleotide phosphate - reduced => 7-methyl-octanoyl-ACP + Nicotinamide adenine dinucleotide phosphate  (cytosol)
   Genes: unknown gene

30. 7-methyl-octanoyl-ACPmalonyl-[acyl-carrier-protein] C-acyltransferase (decarboxylating)
   7-methyl-octanoyl-ACP + proton + Malonyl-[acyl-carrier protein] => 9-methyl-3-oxo-decanoyl-ACP + acyl carrier protein + carbon dioxide  (cytosol)
   Genes: (g.352.peg.1040 or g.352.peg.1814) and g.352.peg.1779

31. 9-methyl-3-oxo-decanoyl-ACPNADP+ oxidoreductase
   9-methyl-3-oxo-decanoyl-ACP + proton + Nicotinamide adenine dinucleotide phosphate - reduced <=> 9-methyl-3-hydroxy-decanoyl-ACP + Nicotinamide adenine dinucleotide phosphate  (cytosol)
   Genes: g.352.peg.1362 or g.352.peg.1403

32. 9-methyl-3-hydroxy-decanoyl-ACP hydro-lyase
   9-methyl-3-hydroxy-decanoyl-ACP => 9-methyl-trans-dec-2-enoyl-ACP + Water  (cytosol)
   Genes: unknown gene

33. 9mtdec2eACP[c][e]:nad[c]P+ oxidoreductase (A-specific
   9-methyl-trans-dec-2-enoyl-ACP + proton + Nicotinamide adenine dinucleotide phosphate - reduced => 9-methyl-decanoyl-ACP + Nicotinamide adenine dinucleotide phosphate  (cytosol)
   Genes: unknown gene

34. 9-methyl-decanoyl-ACPmalonyl-[acyl-carrier-protein] C-acyltransferase (decarboxylating)
   9-methyl-decanoyl-ACP + proton + Malonyl-[acyl-carrier protein] => 11-methyl-3-oxo-dodecanoyl-ACP + acyl carrier protein + carbon dioxide  (cytosol)
   Genes: (g.352.peg.1814 or g.352.peg.1040) and g.352.peg.1779

35. 11-methyl-3-oxo-dodecanoyl-ACPNADP+ oxidoreductase
   11-methyl-3-oxo-dodecanoyl-ACP + proton + Nicotinamide adenine dinucleotide phosphate - reduced <=> 11-methyl-3-hydroxy-dodecanoyl-ACP + Nicotinamide adenine dinucleotide phosphate  (cytosol)
   Genes: g.352.peg.1403 or g.352.peg.1362

36. 11-methyl-3-hydroxy-dodecanoyl-ACP hydro-lyase
   11-methyl-3-hydroxy-dodecanoyl-ACP => 11-methyl-trans-dodec-2-enoyl-ACP + Water  (cytosol)
   Genes: unknown gene

37. 11mtddec2eACP[c][e]:nad[c]P+ oxidoreductase (A-specific)
   11-methyl-trans-dodec-2-enoyl-ACP + proton + Nicotinamide adenine dinucleotide phosphate - reduced => 11-methyl-dodecanoyl-ACP + Nicotinamide adenine dinucleotide phosphate  (cytosol)
   Genes: unknown gene

38. 11-methyl-dodecanoyl-ACPmalonyl-[acyl-carrier-protein] C-acyltransferase (decarboxylating)
   11-methyl-dodecanoyl-ACP + proton + Malonyl-[acyl-carrier protein] => 13-methyl-3-oxo-tetra-decanoyl-ACP + acyl carrier protein + carbon dioxide  (cytosol)
   Genes: (g.352.peg.1814 or g.352.peg.1040) and g.352.peg.1779

39. 13-methyl-3-oxo-tetra-decanoyl-ACPNADP+ oxidoreductase
   13-methyl-3-oxo-tetra-decanoyl-ACP + proton + Nicotinamide adenine dinucleotide phosphate - reduced <=> 13-methyl-3-hydroxy-tetra-decanoyl-ACP + Nicotinamide adenine dinucleotide phosphate  (cytosol)
   Genes: g.352.peg.1362 or g.352.peg.1403

40. 13-methyl-3-hydroxy-tetra-decanoyl-ACP hydro-lyase
   13-methyl-3-hydroxy-tetra-decanoyl-ACP => 13-methyl-trans-tetra-dec-2-enoyl-ACP + Water  (cytosol)
   Genes: unknown gene

41. 13mtmrs2eACP[c][e]:nad[c]P+ oxidoreductase (A-specific)
   13-methyl-trans-tetra-dec-2-enoyl-ACP + proton + Nicotinamide adenine dinucleotide phosphate - reduced => 13-methyl-tetra-decanoyl-ACP + Nicotinamide adenine dinucleotide phosphate  (cytosol)
   Genes: unknown gene

42. 13-methyl-tetra-decanoyl-ACPmalonyl-[acyl-carrier-protein] C-acyltransferase (decarboxylating)
   13-methyl-tetra-decanoyl-ACP + proton + Malonyl-[acyl-carrier protein] => 15-methyl-3-oxo-hexa-decanoyl-ACP + acyl carrier protein + carbon dioxide  (cytosol)
   Genes: g.352.peg.1779 and (g.352.peg.1040 or g.352.peg.1814)

43. 15-methyl-3-oxo-hexa-decanoyl-ACPNADP+ oxidoreductase
   15-methyl-3-oxo-hexa-decanoyl-ACP + proton + Nicotinamide adenine dinucleotide phosphate - reduced <=> 15-methyl-3-hydroxy-hexa-decanoyl-ACP + Nicotinamide adenine dinucleotide phosphate  (cytosol)
   Genes: g.352.peg.1362 or g.352.peg.1403

44. 15-methyl-3-hydroxy-hexa-decanoyl-ACP hydro-lyase
   15-methyl-3-hydroxy-hexa-decanoyl-ACP => 15-methyl-trans-hexa-dec-2-enoyl-ACP + Water  (cytosol)
   Genes: unknown gene

45. 15mtpalm2eACP[c][e]:nad[c]P+ oxidoreductase (A-specific)
   15-methyl-trans-hexa-dec-2-enoyl-ACP + proton + Nicotinamide adenine dinucleotide phosphate - reduced => 15-methyl-hexa-decanoyl-ACP + Nicotinamide adenine dinucleotide phosphate  (cytosol)
   Genes: unknown gene

46. 4-methyl-3-oxo-hexanoyl-ACPmalonyl-[acyl-carrier-protein] C-acyltransferase (decarboxylating)
   2-methylbutanoyl-ACP,2-methylbutyryl-ACP + proton + Malonyl-[acyl-carrier protein] => 4-methyl-3-oxo-hexanoyl-ACP + acyl carrier protein + carbon dioxide  (cytosol)
   Genes: g.352.peg.1779 and (g.352.peg.1040 or g.352.peg.1814)

47. 4-methyl-3-oxo-hexanoyl-ACPNADP+ oxidoreductase
   4-methyl-3-oxo-hexanoyl-ACP + proton + Nicotinamide adenine dinucleotide phosphate - reduced <=> 4-methyl-3-hydroxy-hexanoyl-ACP + Nicotinamide adenine dinucleotide phosphate  (cytosol)
   Genes: g.352.peg.1403 or g.352.peg.1362

48. 4-methyl-3-hydroxy-hexanoyl-ACP hydro-lyase
   4-methyl-3-hydroxy-hexanoyl-ACP => 4-methyl-trans-hex-2-enoyl-ACP + Water  (cytosol)
   Genes: unknown gene

49. 4mthex2eACP[c][e]:nad[c]P+ oxidoreductase (A-specific)
   4-methyl-trans-hex-2-enoyl-ACP + proton + Nicotinamide adenine dinucleotide phosphate - reduced => 4-methyl-hexanoyl-ACP + Nicotinamide adenine dinucleotide phosphate  (cytosol)
   Genes: unknown gene

50. 4-methyl-hexanoyl-ACPmalonyl-[acyl-carrier-protein] C-acyltransferase (decarboxylating)
   4-methyl-hexanoyl-ACP + proton + Malonyl-[acyl-carrier protein] => 6-methyl-3-oxo-octanoyl-ACP + acyl carrier protein + carbon dioxide  (cytosol)
   Genes: g.352.peg.1779 and (g.352.peg.1814 or g.352.peg.1040)

51. 6-methyl-3-oxo-octanoyl-ACPNADP+ oxidoreductase
   6-methyl-3-oxo-octanoyl-ACP + proton + Nicotinamide adenine dinucleotide phosphate - reduced <=> 6-methyl-3-hydroxy-octanoyl-ACP + Nicotinamide adenine dinucleotide phosphate  (cytosol)
   Genes: g.352.peg.1403 or g.352.peg.1362

52. 6-methyl-3-hydroxy-octanoyl-ACP hydro-lyase
   6-methyl-3-hydroxy-octanoyl-ACP => 6-methyl-trans-oct-2-enoyl-ACP + Water  (cytosol)
   Genes: unknown gene

53. 6-methyl-trans-oct-2-enoyl-ACPNAD+ oxidoreductase (A-specific)
   6-methyl-trans-oct-2-enoyl-ACP + proton + Nicotinamide adenine dinucleotide - reduced => 6-methyl-octanoyl-ACP + Nicotinamide adenine dinucleotide  (cytosol)
   Genes: unknown gene

54. 6-methyl-octanoyl-ACPmalonyl-[acyl-carrier-protein] C-acyltransferase (decarboxylating)
   6-methyl-octanoyl-ACP + proton + Malonyl-[acyl-carrier protein] => 8-methyl-3-oxo-decanoyl-ACP + acyl carrier protein + carbon dioxide  (cytosol)
   Genes: (g.352.peg.1040 or g.352.peg.1814) and g.352.peg.1779

55. 8-methyl-3-oxo-decanoyl-ACPNADP+ oxidoreductase
   8-methyl-3-oxo-decanoyl-ACP + proton + Nicotinamide adenine dinucleotide phosphate - reduced <=> 8-methyl-3-hydroxy-decanoyl-ACP + Nicotinamide adenine dinucleotide phosphate  (cytosol)
   Genes: g.352.peg.1362 or g.352.peg.1403

56. 8-methyl-3-hydroxy-decanoyl-ACP hydro-lyase
   8-methyl-3-hydroxy-decanoyl-ACP => 8-methyl-trans-dec-2-enoyl-ACP + Water  (cytosol)
   Genes: unknown gene

57. 8mtdec2eACP[c][e]:nad[c]P+ oxidoreductase (A-specific)
   8-methyl-trans-dec-2-enoyl-ACP + proton + Nicotinamide adenine dinucleotide phosphate - reduced => 8-methyl-decanoyl-ACP + Nicotinamide adenine dinucleotide phosphate  (cytosol)
   Genes: unknown gene

58. 8-methyl-decanoyl-ACPmalonyl-[acyl-carrier-protein] C-acyltransferase (decarboxylating)
   8-methyl-decanoyl-ACP + proton + Malonyl-[acyl-carrier protein] => 10-methyl-3-oxo-dodecanoyl-ACP + acyl carrier protein + carbon dioxide  (cytosol)
   Genes: g.352.peg.1779 and (g.352.peg.1040 or g.352.peg.1814)

59. 10-methyl-3-oxo-dodecanoyl-ACPNADP+ oxidoreductase
   10-methyl-3-oxo-dodecanoyl-ACP + proton + Nicotinamide adenine dinucleotide phosphate - reduced <=> 10-methyl-3-hydroxy-dodecanoyl-ACP + Nicotinamide adenine dinucleotide phosphate  (cytosol)
   Genes: g.352.peg.1362 or g.352.peg.1403

60. 10-methyl-3-hydroxy-dodecanoyl-ACP hydro-lyase
   10-methyl-3-hydroxy-dodecanoyl-ACP => 10-methyl-trans-dodec-2-enoyl-ACP + Water  (cytosol)
   Genes: unknown gene

61. 10mtddec2eACP[c][e]:nad[c]P+ oxidoreductase (A-specific)
   10-methyl-trans-dodec-2-enoyl-ACP + proton + Nicotinamide adenine dinucleotide phosphate - reduced => 10-methyl-dodecanoyl-ACP + Nicotinamide adenine dinucleotide phosphate  (cytosol)
   Genes: unknown gene

62. 10-methyl-dodecanoyl-ACPmalonyl-[acyl-carrier-protein] C-acyltransferase (decarboxylating)
   10-methyl-dodecanoyl-ACP + proton + Malonyl-[acyl-carrier protein] => 12-methyl-3-oxo-tetra-decanoyl-ACP + acyl carrier protein + carbon dioxide  (cytosol)
   Genes: (g.352.peg.1040 or g.352.peg.1814) and g.352.peg.1779

63. 12-methyl-3-oxo-tetra-decanoyl-ACPNADP+ oxidoreductase
   12-methyl-3-oxo-tetra-decanoyl-ACP + proton + Nicotinamide adenine dinucleotide phosphate - reduced <=> 12-methyl-3-hydroxy-tetra-decanoyl-ACP + Nicotinamide adenine dinucleotide phosphate  (cytosol)
   Genes: g.352.peg.1403 or g.352.peg.1362

64. 12-methyl-3-hydroxy-tetra-decanoyl-ACP hydro-lyase
   12-methyl-3-hydroxy-tetra-decanoyl-ACP => 12-methyl-trans-tetra-dec-2-enoyl-ACP + Water  (cytosol)
   Genes: unknown gene

65. 12mtmrs2eACP[c][e]:nad[c]P+ oxidoreductase (A-specific)
   12-methyl-trans-tetra-dec-2-enoyl-ACP + proton + Nicotinamide adenine dinucleotide phosphate - reduced => 12-methyl-tetra-decanoyl-ACP + Nicotinamide adenine dinucleotide phosphate  (cytosol)
   Genes: unknown gene

66. 12-methyl-tetra-decanoyl-ACPmalonyl-[acyl-carrier-protein] C-acyltransferase (decarboxylating)
   12-methyl-tetra-decanoyl-ACP + proton + Malonyl-[acyl-carrier protein] => 14-methyl-3-oxo-hexa-decanoyl-ACP + acyl carrier protein + carbon dioxide  (cytosol)
   Genes: (g.352.peg.1814 or g.352.peg.1040) and g.352.peg.1779

67. 14-methyl-3-oxo-hexa-decanoyl-ACPNADP+ oxidoreductase
   14-methyl-3-oxo-hexa-decanoyl-ACP + proton + Nicotinamide adenine dinucleotide phosphate - reduced <=> 14-methyl-3-hydroxy-hexa-decanoyl-ACP + Nicotinamide adenine dinucleotide phosphate  (cytosol)
   Genes: g.352.peg.1403 or g.352.peg.1362

68. 14-methyl-3-hydroxy-hexa-decanoyl-ACP hydro-lyase
   14-methyl-3-hydroxy-hexa-decanoyl-ACP => 14-methyl-trans-hexa-dec-2-enoyl-ACP + Water  (cytosol)
   Genes: unknown gene

69. 14mtpalm2eACP[c][e]:nad[c]P+ oxidoreductase (A-specific)
   14-methyl-trans-hexa-dec-2-enoyl-ACP + proton + Nicotinamide adenine dinucleotide phosphate - reduced => 14-methyl-hexa-decanoyl-ACP + Nicotinamide adenine dinucleotide phosphate  (cytosol)
   Genes: unknown gene

70. 4-methyl-pentanoyl-ACPmalonyl-[acyl-carrier-protein] C-acyltransferase (decarboxylating)
   4-methyl-pentanoyl-ACP + proton + Malonyl-[acyl-carrier protein] => 6-methyl-3-oxo-heptanoyl-ACP + acyl carrier protein + carbon dioxide  (cytosol)
   Genes: g.352.peg.1779 and (g.352.peg.1040 or g.352.peg.1814)

71. 6-methyl-3-oxo-heptanoyl-ACPNADP+ oxidoreductase
   6-methyl-3-oxo-heptanoyl-ACP + proton + Nicotinamide adenine dinucleotide phosphate - reduced <=> 6-methyl-3-hydroxy-heptanoyl-ACP + Nicotinamide adenine dinucleotide phosphate  (cytosol)
   Genes: g.352.peg.1362 or g.352.peg.1403

72. 6-methyl-heptanoyl-ACPmalonyl-[acyl-carrier-protein] C-acyltransferase (decarboxylating)
   6-methyl-heptanoyl-ACP + proton + Malonyl-[acyl-carrier protein] => 8-methyl-3-oxo-nonanoyl-ACP + acyl carrier protein + carbon dioxide  (cytosol)
   Genes: (g.352.peg.1814 or g.352.peg.1040) and g.352.peg.1779

73. 8-methyl-3-oxo-nonanoyl-ACPNADP+ oxidoreductase
   8-methyl-3-oxo-nonanoyl-ACP + proton + Nicotinamide adenine dinucleotide phosphate - reduced <=> 8-methyl-3-hydroxy-nonanoyl-ACP + Nicotinamide adenine dinucleotide phosphate  (cytosol)
   Genes: g.352.peg.1362 or g.352.peg.1403

74. 8-methyl-nonanoyl-ACPmalonyl-[acyl-carrier-protein] C-acyltransferase (decarboxylating)
   8-methyl-nonanoyl-ACP + proton + Malonyl-[acyl-carrier protein] => 10-methyl-3-oxo-undecanoyl-ACP + acyl carrier protein + carbon dioxide  (cytosol)
   Genes: (g.352.peg.1814 or g.352.peg.1040) and g.352.peg.1779

75. 10-methyl-3-oxo-undecanoyl-ACPNADP+ oxidoreductase
   10-methyl-3-oxo-undecanoyl-ACP + proton + Nicotinamide adenine dinucleotide phosphate - reduced <=> 10-methyl-3-hydroxy-undecanoyl-ACP + Nicotinamide adenine dinucleotide phosphate  (cytosol)
   Genes: g.352.peg.1362 or g.352.peg.1403

76. enoyl-[acyl-carrier-protein] reductase (NADH) (n-C12:1), EC 1.3.1.9
   proton + Nicotinamide adenine dinucleotide - reduced + trans-3-cis-5-dodecenoyl-[acyl-carrier protein] => cis-dodec-5-enoyl-[acyl-carrier protein] (n-C12:1) + Nicotinamide adenine dinucleotide  (cytosol)

77. enoyl-[acyl-carrier-protein] reductase (NADH) (n-C14:1), EC 1.3.1.9
   proton + Nicotinamide adenine dinucleotide - reduced + trans-3-cis-7-myristoleoyl-[acyl-carrier protein] => Nicotinamide adenine dinucleotide + cis-tetradec-7-enoyl-[acyl-carrier protein] (n-C14:1)  (cytosol)

78. enoyl-[acyl-carrier-protein] reductase (NADH) (n-C16:1), EC 1.3.1.9
   proton + Nicotinamide adenine dinucleotide - reduced + trans-3-cis-9-palmitoleoyl-[acyl-carrier protein] => cis-hexadec-9-enoyl-[acyl-carrier protein] (n-C16:1) + Nicotinamide adenine dinucleotide  (cytosol)

79. enoyl-[acyl-carrier-protein] reductase (NADH) (n-C18:1), EC 1.3.1.9
   proton + Nicotinamide adenine dinucleotide - reduced + trans-3-cis-11-vacceoyl-[acyl-carrier protein] => Nicotinamide adenine dinucleotide + cis-octadec-11-enoyl-[acyl-carrier protein] (n-C18:1)  (cytosol)

80. fatty-acid--CoA ligase (tetradecanoate)
   ATP + Coenzyme A + tetradecanoate (n-C14:0) <=> AMP + Diphosphate + Tetradecanoyl-CoA (n-C14:0CoA)  (cytosol)
   Genes: g.352.peg.1504

81. fatty-acid--CoA ligase (hexadecanoate), EC 6.2.1.3
   ATP + Coenzyme A + Hexadecanoate (n-C16:0) <=> AMP + Palmitoyl-CoA (n-C16:0CoA) + Diphosphate  (cytosol)
   Genes: g.352.peg.1504

82. Fatty-Acid- Coenzyme A Ligase (Hexadecenoate)
   ATP + Coenzyme A + Hexadecenoate (n-C16:1) <=> AMP + Hexadecenoyl-CoA (n-C16:1CoA) + Diphosphate  (cytosol)
   Genes: g.352.peg.1504

83. fatty-acid--CoA ligase (octadecanoate), EC 6.2.1.3
   ATP + Coenzyme A + octadecanoate (n-C18:0) <=> AMP + Diphosphate + Stearoyl-CoA (n-C18:0CoA)  (cytosol)
   Genes: g.352.peg.1504

84. fatty-acid--CoA ligase (octadecenoate)
   ATP + Coenzyme A + octadecenoate (n-C18:1) <=> AMP + Octadecenoyl-CoA (n-C18:1CoA) + Diphosphate  (cytosol)
   Genes: g.352.peg.1504

85. fatty-acid--CoA ligase (ANTEISO15)
   ATP + Coenzyme A + Fatty acid (Anteiso-C15:0) <=> fa4coa,Anteiso-C15:0 CoA Anteisopentadecanoyl-CoA + AMP + Diphosphate  (cytosol)
   Genes: g.352.peg.1504

86. fatty-acid--CoA ligase (ANTEISO17)
   ATP + Coenzyme A + Fatty acid (Anteiso-C17:0) <=> fa12coa,Anteiso-C17:0 CoA Anteisoheptadecanoyl-CoA + AMP + Diphosphate  (cytosol)
   Genes: g.352.peg.1504

87. fatty-acid--CoA ligase (ISO14)
   ATP + Coenzyme A + Fatty acid (Iso-C14:0) <=> AMP + fa1coa,Iso-C14:0 CoA Isotetradecanoyl-CoA + Diphosphate  (cytosol)
   Genes: g.352.peg.1504

88. fatty-acid--CoA ligase (ISO15)
   ATP + Coenzyme A + Fatty acid (Iso-C15:0) <=> AMP + fa3coa,Iso-C15:0 CoA Isopentadecanoyl-CoA + Diphosphate  (cytosol)
   Genes: g.352.peg.1504

89. fatty-acid--CoA ligase (ISO16)
   ATP + Coenzyme A + Fatty acid (iso-C16:0) <=> AMP + fa6coa,Iso-C16:0 CoA Isohexadecanoyl-CoA + Diphosphate  (cytosol)
   Genes: g.352.peg.1504

90. fatty-acid--CoA ligase (ISO17)
   ATP + Coenzyme A + Fatty acid (Iso-C17:0) <=> AMP + fa11coa, Iso-C17:0 CoA Isoheptadecanoyl-CoA + Diphosphate  (cytosol)
   Genes: g.352.peg.1504

91. 3-hydroxyacyl-CoA dehydrogenase (acetoacetyl-CoA), EC 1.1.1.35
   Acetoacetyl-CoA + proton + Nicotinamide adenine dinucleotide - reduced <=> (S)-3-hydroxybutanoyl-CoA(4-) + Nicotinamide adenine dinucleotide  (cytosol)
   Genes: (unknown gene and g.352.peg.171) or g.352.peg.171

92. 3-hydroxyacyl-CoA dehydrogenase (3-oxohexanoyl-CoA), EC 1.1.1.211, 1.1.1.35
   3-Oxohexanoyl-CoA + proton + Nicotinamide adenine dinucleotide - reduced <=> (S)-3-Hydroxyhexanoyl-CoA + Nicotinamide adenine dinucleotide  (cytosol)
   Genes: (g.352.peg.171 and unknown gene) or g.352.peg.171

93. 3-hydroxyacyl-CoA dehydrogenase (3-oxooctanoyl-CoA), EC 1.1.1.211, 1.1.1.35
   3-Oxooctanoyl-CoA + proton + Nicotinamide adenine dinucleotide - reduced <=> (S)-3-Hydroxyoctanoyl-CoA + Nicotinamide adenine dinucleotide  (cytosol)
   Genes: (unknown gene and g.352.peg.171) or g.352.peg.171

94. 3-hydroxyacyl-CoA dehydrogenase (3-oxodecanoyl-CoA), EC 1.1.1.211, 1.1.1.35
   3-Oxodecanoyl-CoA + proton + Nicotinamide adenine dinucleotide - reduced <=> (S)-3-Hydroxydecanoyl-CoA + Nicotinamide adenine dinucleotide  (cytosol)
   Genes: (g.352.peg.171 and unknown gene) or g.352.peg.171

95. 3-hydroxyacyl-CoA dehydrogenase (3-oxododecanoyl-CoA), EC 1.1.1.211, 1.1.1.35
   3-Oxododecanoyl-CoA + proton + Nicotinamide adenine dinucleotide - reduced <=> (S)-3-Hydroxydodecanoyl-CoA + Nicotinamide adenine dinucleotide  (cytosol)
   Genes: (unknown gene and g.352.peg.171) or g.352.peg.171

96. 3-hydroxyacyl-CoA dehydrogenase (3-oxotetradecanoyl-CoA), EC 1.1.1.211, 1.1.1.35
   3-Oxotetradecanoyl-CoA + proton + Nicotinamide adenine dinucleotide - reduced <=> (S)-3-Hydroxytetradecanoyl-CoA + Nicotinamide adenine dinucleotide  (cytosol)
   Genes: (g.352.peg.171 and unknown gene) or g.352.peg.171

97. 3-hydroxyacyl-CoA dehydrogenase (3-oxohexadecanoyl-CoA), EC 1.1.1.211, 1.1.1.35
   3-oxopalmitoyl-CoA(4-) + proton + Nicotinamide adenine dinucleotide - reduced <=> (S)-3-Hydroxyhexadecanoyl-CoA + Nicotinamide adenine dinucleotide  (cytosol)
   Genes: (g.352.peg.171 and unknown gene) or g.352.peg.171

98. 3-hydroxyacyl-CoA dehydrogenase (2-Methylacetoacetyl-CoA), EC 1.1.1.178, 1.1.1.35
   (2S,3S)-3-hydroxy-2-methylbutanoyl-CoA(4-) + Nicotinamide adenine dinucleotide <=> 2-methylacetoacetyl-CoA(4-) + proton + Nicotinamide adenine dinucleotide - reduced  (cytosol)
   Genes: (g.352.peg.171 and unknown gene) or g.352.peg.171

99. 3-hydroxyadipyl-CoA dehydrogenase (NADH), EC 1.1.1.157, 1.1.1.35
   (3S)-3-Hydroxyadipyl-CoA + Nicotinamide adenine dinucleotide => proton + Nicotinamide adenine dinucleotide - reduced + 3-Oxoadipyl-CoA  (cytosol)
   Genes: (g.352.peg.171 and unknown gene) or g.352.peg.171

100. beta-ketoacyl-ACP synthase, EC 2.3.1.-, 2.3.1.179, 2.3.1.180
   Acetyl-ACP + proton + Malonyl-[acyl-carrier protein] => acyl carrier protein + Acetoacetyl-ACP + carbon dioxide  (cytosol)
   Genes: g.352.peg.1779 and (g.352.peg.1040 or g.352.peg.1814)

101. 3-oxoacyl-[acyl-carrier-protein] reductase (n-C4:0), EC 1.1.1.100
   Acetoacetyl-ACP + proton + Nicotinamide adenine dinucleotide phosphate - reduced <=> (3R)-3-Hydroxyacyl-[acyl-carrier protein] + Nicotinamide adenine dinucleotide phosphate  (cytosol)
   Genes: g.352.peg.1362 or g.352.peg.1403

102. 3-hydroxyacyl-[acyl-carrier-protein] dehydratase (n-C4:0), EC 4.2.1.58
   (3R)-3-Hydroxyacyl-[acyl-carrier protein] => But-2-enoyl-[acyl-carrier protein] + Water  (cytosol)

103. enoyl-[acyl-carrier-protein] reductase (NADH) (n-C4:0), EC 2.3.1.-
   But-2-enoyl-[acyl-carrier protein] + proton + Nicotinamide adenine dinucleotide - reduced => Butyryl-ACP (n-C4:0ACP) + Nicotinamide adenine dinucleotide  (cytosol)

104. 3-oxoacyl-[acyl-carrier-protein] synthase (n-C6:0), EC 2.3.1.86
   Butyryl-ACP (n-C4:0ACP) + proton + Malonyl-[acyl-carrier protein] => 3-Oxohexanoyl-[acyl-carrier protein] + acyl carrier protein + carbon dioxide  (cytosol)
   Genes: g.352.peg.1779 and (g.352.peg.1814 or g.352.peg.1040)

105. 3-oxoacyl-[acyl-carrier-protein] reductase (n-C6:0), EC 1.1.1.100, 2.3.1.-, 2.3.1.85
   3-Oxohexanoyl-[acyl-carrier protein] + proton + Nicotinamide adenine dinucleotide phosphate - reduced <=> (R)-3-Hydroxyhexanoyl-[acyl-carrier protein] + Nicotinamide adenine dinucleotide phosphate  (cytosol)
   Genes: g.352.peg.1362 or g.352.peg.1403

106. 3-hydroxyacyl-[acyl-carrier-protein] dehydratase (n-C6:0), EC 2.3.1.-, 2.3.1.85, 2.3.1.86
   (R)-3-Hydroxyhexanoyl-[acyl-carrier protein] => Water + trans-Hex-2-enoyl-[acyl-carrier protein]  (cytosol)

107. enoyl-[acyl-carrier-protein] reductase (NADH) (n-C6:0), EC 2.3.1.-
   proton + Nicotinamide adenine dinucleotide - reduced + trans-Hex-2-enoyl-[acyl-carrier protein] => Hexanoyl-ACP (n-C6:0ACP) + Nicotinamide adenine dinucleotide  (cytosol)

108. 3-oxoacyl-[acyl-carrier-protein] synthase (n-C8:0), EC 2.3.1.86
   proton + Hexanoyl-ACP (n-C6:0ACP) + Malonyl-[acyl-carrier protein] => 3-Oxooctanoyl-[acyl-carrier protein] + acyl carrier protein + carbon dioxide  (cytosol)
   Genes: g.352.peg.1779 and (g.352.peg.1040 or g.352.peg.1814)

109. 3-oxoacyl-[acyl-carrier-protein] reductase (n-C8:0), EC 1.1.1.100, 2.3.1.-, 2.3.1.85
   3-Oxooctanoyl-[acyl-carrier protein] + proton + Nicotinamide adenine dinucleotide phosphate - reduced <=> (R)-3-Hydroxyoctanoyl-[acyl-carrier protein] + Nicotinamide adenine dinucleotide phosphate  (cytosol)
   Genes: g.352.peg.1403 or g.352.peg.1362

110. 3-hydroxyacyl-[acyl-carrier-protein] dehydratase (n-C8:0), EC 2.3.1.-, 2.3.1.85, 2.3.1.86
   (R)-3-Hydroxyoctanoyl-[acyl-carrier protein] => Water + trans-Oct-2-enoyl-[acyl-carrier protein]  (cytosol)

111. enoyl-[acyl-carrier-protein] reductase (NADH) (n-C8:0), EC 2.3.1.-
   proton + Nicotinamide adenine dinucleotide - reduced + trans-Oct-2-enoyl-[acyl-carrier protein] => Nicotinamide adenine dinucleotide + Octanoyl-ACP (n-C8:0ACP)  (cytosol)

112. 3-oxoacyl-[acyl-carrier-protein] synthase (n-C10:0), EC 2.3.1.86
   proton + Malonyl-[acyl-carrier protein] + Octanoyl-ACP (n-C8:0ACP) => 3-Oxodecanoyl-[acyl-carrier protein] + acyl carrier protein + carbon dioxide  (cytosol)
   Genes: (g.352.peg.1040 or g.352.peg.1814) and g.352.peg.1779

113. 3-oxoacyl-[acyl-carrier-protein] reductase (n-C10:0), EC 1.1.1.100, 2.3.1.-, 2.3.1.85
   3-Oxodecanoyl-[acyl-carrier protein] + proton + Nicotinamide adenine dinucleotide phosphate - reduced <=> (R)-3-Hydroxydecanoyl-[acyl-carrier protein] + Nicotinamide adenine dinucleotide phosphate  (cytosol)
   Genes: g.352.peg.1362 or g.352.peg.1403

114. 3-hydroxyacyl-[acyl-carrier-protein] dehydratase (n-C10:0), EC 2.3.1.-, 2.3.1.85, 2.3.1.86
   (R)-3-Hydroxydecanoyl-[acyl-carrier protein] => Water + trans-Dec-2-enoyl-[acyl-carrier protein]  (cytosol)

115. enoyl-[acyl-carrier-protein] reductase (NADH) (n-C10:0), EC 2.3.1.-
   proton + Nicotinamide adenine dinucleotide - reduced + trans-Dec-2-enoyl-[acyl-carrier protein] => Decanoyl-ACP (n-C10:0ACP) + Nicotinamide adenine dinucleotide  (cytosol)

116. 3-oxoacyl-[acyl-carrier-protein] synthase (n-C12:0), EC 2.3.1.86
   Decanoyl-ACP (n-C10:0ACP) + proton + Malonyl-[acyl-carrier protein] => 3-Oxododecanoyl-[acyl-carrier protein] + acyl carrier protein + carbon dioxide  (cytosol)
   Genes: (g.352.peg.1040 or g.352.peg.1814) and g.352.peg.1779

117. 3-oxoacyl-[acyl-carrier-protein] reductase (n-C12:0), EC 1.1.1.100, 2.3.1.-, 2.3.1.85
   3-Oxododecanoyl-[acyl-carrier protein] + proton + Nicotinamide adenine dinucleotide phosphate - reduced <=> (R)-3-Hydroxydodecanoyl-[acyl-carrier protein] + Nicotinamide adenine dinucleotide phosphate  (cytosol)
   Genes: g.352.peg.1362 or g.352.peg.1403

118. 3-hydroxyacyl-[acyl-carrier-protein] dehydratase (n-C12:0), EC 2.3.1.-, 2.3.1.85, 2.3.1.86
   (R)-3-Hydroxydodecanoyl-[acyl-carrier protein] => Water + trans-Dodec-2-enoyl-[acyl-carrier protein]  (cytosol)

119. enoyl-[acyl-carrier-protein] reductase (NADH) (n-C12:0), EC 2.3.1.-
   proton + Nicotinamide adenine dinucleotide - reduced + trans-Dodec-2-enoyl-[acyl-carrier protein] => Dodecanoyl-ACP (n-C12:0ACP) + Nicotinamide adenine dinucleotide  (cytosol)

Subsystem: Fatty acid synthesis